Metabolic pathways - Actinoalloteichus caeruleus (part 4 of 4)
KEGG pathway acau01100
Organism: Actinoalloteichus caeruleus (Prokaryotes > Bacteria > Actinomycetota > Actinoalloteichus)
Projected from a reference pathway through KEGG orthologs, so not all of it need apply to this organism.
Only part of this genome's gene assignments is listed here.

## Further reactions
- (S)-Methylmalonate semialdehyde <=> Methylmalonate. (S)-Methylmalonate semialdehyde + NAD+ + H2O <=> Methylmalonate + NADH + H+ (R03869, EC 1.2.1.3). Catalysed by aldehyde dehydrogenase (NAD+): ACOJVX_10340.
- Novobiocic acid <=> Demethyldecarbamoylnovobiocin. Novobiocic acid + dTDP-5-dimethyl-L-lyxose <=> Demethyldecarbamoylnovobiocin + dTDP (R06770, EC 2.4.1.302). Catalysed by L-demethylnoviosyl transferase: ACOJVX_08510.
- Itaconate <=> Itaconyl-CoA. ATP + Itaconate + CoA <=> ADP + Orthophosphate + Itaconyl-CoA (R02404, EC 6.2.1.5). Catalysed by succinyl-CoA synthetase alpha subunit: sucD; succinyl-CoA synthetase beta subunit: sucC.
- GDP <=> GTP. GTP + Pyruvate <=> GDP + Phosphoenolpyruvate (R00430, EC 2.7.1.40). Catalysed by pyruvate kinase: pyk.
- Guanine <=> GMP. GMP + Diphosphate <=> Guanine + 5-Phospho-alpha-D-ribose 1-diphosphate (R01229, EC 2.4.2.8). Catalysed by hypoxanthine phosphoribosyltransferase: hpt (ACOJVX_01460).
- Xanthine <=> Xanthosine 5'-phosphate. Xanthosine 5'-phosphate + Diphosphate <=> Xanthine + 5-Phospho-alpha-D-ribose 1-diphosphate (R02142, EC 2.4.2.8). Catalysed by hypoxanthine phosphoribosyltransferase: hpt.
- Xanthosine 5'-phosphate <=> Xanthosine. Xanthosine 5'-phosphate + H2O <=> Xanthosine + Orthophosphate (R02719, EC 3.1.3.5). Catalysed by 5'/3'-nucleotidase: surE.
- dGTP <=> dGMP. dGTP + H2O <=> dGMP + Diphosphate (R01855, EC 3.6.1.-). Catalysed by XTP/dITP diphosphohydrolase: rdgB (ACOJVX_04255), rdgB (ACOJVX_24935).
- Deoxyguanosine <=> dGMP. dGMP + H2O <=> Deoxyguanosine + Orthophosphate (R01968, EC 3.1.3.5). Catalysed by 5'/3'-nucleotidase: surE.
- Tetrahydrofolate <=> 10-Formyltetrahydrofolate. 10-Formyltetrahydrofolate + H2O <=> Formate + Tetrahydrofolate (R00944, EC 3.5.1.10). Catalysed by formyltetrahydrofolate deformylase: purU (ACOJVX_23995).
- Tetrahydrofolate <=> 10-Formyltetrahydrofolate. L-Methionyl-tRNA + 10-Formyltetrahydrofolate <=> Tetrahydrofolate + N-Formylmethionyl-tRNA (R03940, EC 2.1.2.9). Catalysed by methionyl-tRNA formyltransferase: fmt (ACOJVX_08115).
- Tetrahydrofolate <=> 5,10-Methenyltetrahydrofolate. 5'-Phosphoribosylglycinamide + 5,10-Methenyltetrahydrofolate + H2O <=> 5'-Phosphoribosyl-N-formylglycinamide + Tetrahydrofolate (R04326, EC 2.1.2.2). Catalysed by phosphoribosylglycinamide formyltransferase 1: purN.
- dATP <=> dADP. dATP + Pyruvate <=> dADP + Phosphoenolpyruvate (R01138, EC 2.7.1.40). Catalysed by pyruvate kinase: pyk.
- dAMP <=> Deoxyadenosine. dAMP + H2O <=> Deoxyadenosine + Orthophosphate (R02088, EC 3.1.3.5). Catalysed by 5'/3'-nucleotidase: surE.
- IMP <=> Hypoxanthine. IMP + Diphosphate <=> Hypoxanthine + 5-Phospho-alpha-D-ribose 1-diphosphate (R01132, EC 2.4.2.8). Catalysed by hypoxanthine phosphoribosyltransferase: hpt.
- Dimethylallyl diphosphate <=> tRNA containing 6-isopentenyladenosine. Dimethylallyl diphosphate + tRNA adenine <=> Diphosphate + tRNA containing 6-isopentenyladenosine (R01122, EC 2.5.1.75). Catalysed by tRNA dimethylallyltransferase: miaA (ACOJVX_05990).
- 3-Methyl-2-oxobutanoic acid <=> [Dihydrolipoyllysine-residue (2-methylpropanoyl)transferase] S-(2-methylpropanoyl)dihydrolipoyllysine. 3-Methyl-2-oxobutanoic acid + Enzyme N6-(lipoyl)lysine <=> [Dihydrolipoyllysine-residue (2-methylpropanoyl)transferase] S-(2-methylpropanoyl)dihydrolipoyllysine + CO2 (R01701, EC 1.2.4.4). Catalysed by 2-oxoisovalerate dehydrogenase E1 component subunit alpha: pdhA.
- 2-Oxobutanoate <=> 2-(alpha-Hydroxypropyl)thiamine diphosphate. 2-Oxobutanoate + Thiamin diphosphate <=> 2-(alpha-Hydroxypropyl)thiamine diphosphate + CO2 (R10996, EC 1.2.4.4). Catalysed by 2-oxoisovalerate dehydrogenase E1 component subunit alpha: pdhA.
- 2-(alpha-Hydroxypropyl)thiamine diphosphate <=> Enzyme N6-(S-propyldihydrolipoyl)lysine. 2-(alpha-Hydroxypropyl)thiamine diphosphate + Enzyme N6-(lipoyl)lysine <=> Enzyme N6-(S-propyldihydrolipoyl)lysine + Thiamin diphosphate (R10997, EC 1.2.4.4). Catalysed by 2-oxoisovalerate dehydrogenase E1 component subunit alpha: pdhA.
- (S)-3-Methyl-2-oxopentanoic acid <=> [Dihydrolipoyllysine-residue (2-methylpropanoyl)transferase] S-(2-methylbutanoyl)dihydrolipoyllysine. (S)-3-Methyl-2-oxopentanoic acid + Enzyme N6-(lipoyl)lysine <=> [Dihydrolipoyllysine-residue (2-methylpropanoyl)transferase] S-(2-methylbutanoyl)dihydrolipoyllysine + CO2 (R04225, EC 1.2.4.4). Catalysed by 2-oxoisovalerate dehydrogenase E1 component subunit alpha: pdhA.
- alpha-D-Glucose <=> D-Fructose (R00878, EC 5.3.1.5). Catalysed by xylose isomerase: xylA (ACOJVX_24300).
- D-Fructose <=> D-Fructose 6-phosphate. ATP + D-Fructose <=> ADP + D-Fructose 6-phosphate (R00760, EC 2.7.1.4). Catalysed by fructokinase: ACOJVX_02325.
- D-Fructose 1-phosphate <=> Glycerone phosphate. D-Fructose 1-phosphate <=> Glycerone phosphate + D-Glyceraldehyde (R02568, EC 4.1.2.13). Catalysed by fructose-bisphosphate aldolase, class II: fbaA.
- beta-D-Glucose <=> beta-D-Glucose 6-phosphate. ATP + beta-D-Glucose <=> ADP + beta-D-Glucose 6-phosphate (R01600, EC 2.7.1.2). Catalysed by glucokinase: ACOJVX_05600.
- beta-D-Glucose <=> beta-D-Glucose 6-phosphate. Polyphosphate + beta-D-Glucose <=> Polyphosphate + beta-D-Glucose 6-phosphate (R02187, EC 2.7.1.63). Catalysed by polyphosphate glucokinase: ppgK.
- CMP <=> Cytidine. CMP + H2O <=> Cytidine + Orthophosphate (R00511, EC 3.1.3.5). Catalysed by 5'/3'-nucleotidase: surE.
- CDP <=> CMP. ATP + CMP <=> ADP + CDP (R00512, EC 2.7.4.25). Catalysed by CMP/dCMP kinase: cmk (ACOJVX_17465).
- dCTP <=> dUTP. dCTP + H2O <=> dUTP + Ammonia (R02325, EC 3.5.4.13). Catalysed by dCTP deaminase: dcd (ACOJVX_24865).
- dUDP <=> dUMP. ATP + dUMP <=> ADP + dUDP (R02098, EC 2.7.4.9). Catalysed by dTMP kinase: ACOJVX_01380, ACOJVX_21920.
- (S)-5-Amino-3-oxohexanoic acid <=> L-3-Aminobutyryl-CoA. (S)-5-Amino-3-oxohexanoic acid + Acetyl-CoA <=> L-3-Aminobutyryl-CoA + Acetoacetate (R10564, EC 2.3.1.247). Catalysed by 3-keto-5-aminohexanoate cleavage enzyme: ACOJVX_24495.
- L-Serine <=> 5,10-Methylenetetrahydromethanopterin. L-Serine + 5,6,7,8-Tetrahydromethanopterin <=> 5,10-Methylenetetrahydromethanopterin + Glycine + H2O (R09099, EC 2.1.2.1). Catalysed by glycine hydroxymethyltransferase: glyA.
- Chitobiose <=> N-Acetyl-D-glucosamine. Chitobiose + H2O <=> 2 N-Acetyl-D-glucosamine (R00022, EC 3.2.1.52). Catalysed by beta-N-acetylhexosaminidase: ACOJVX_01310.
- Uroporphyrinogen I <=> Coproporphyrinogen I. Uroporphyrinogen I <=> Coproporphyrinogen I + 4 CO2 (R04972, EC 4.1.1.37). Catalysed by uroporphyrinogen decarboxylase: hemE.
- Hydroxyproline <=> L-1-Pyrroline-3-hydroxy-5-carboxylate. Hydroxyproline + NAD+ <=> L-1-Pyrroline-3-hydroxy-5-carboxylate + NADH + H+ (R03291, EC 1.5.1.2). Catalysed by pyrroline-5-carboxylate reductase: proC.
- Hydroxyproline <=> L-1-Pyrroline-3-hydroxy-5-carboxylate. Hydroxyproline + NADP+ <=> L-1-Pyrroline-3-hydroxy-5-carboxylate + NADPH + H+ (R03293, EC 1.5.1.2). Catalysed by pyrroline-5-carboxylate reductase: proC.
- UMP <=> Uridine. UMP + H2O <=> Uridine + Orthophosphate (R00963, EC 3.1.3.5). Catalysed by 5'/3'-nucleotidase: surE.
- UMP <=> Uracil. UMP + Diphosphate <=> Uracil + 5-Phospho-alpha-D-ribose 1-diphosphate (R00966, EC 2.4.2.9). Catalysed by uracil phosphoribosyltransferase: upp (ACOJVX_22435); pyrimidine operon attenuation protein / uracil phosphoribosyltransferase: pyrR (ACOJVX_08040).
- Thiamin diphosphate <=> Thiamin monophosphate. Thiamin diphosphate + H2O <=> Thiamin monophosphate + Orthophosphate (R00615, EC 3.6.1.-). Catalysed by ribosome biogenesis GTPase / thiamine phosphate phosphatase: rsgA.
- 1-Phosphatidyl-D-myo-inositol <=> Phosphatidyl-myo-inositol monomannoside. GDP-D-mannose + 1-Phosphatidyl-D-myo-inositol <=> GDP + Phosphatidyl-myo-inositol monomannoside (R12038, EC 2.4.1.345). Catalysed by phosphatidyl-myo-inositol alpha-mannosyltransferase: ACOJVX_07705.
- Menaquinone <=> Menaquinol. Menaquinone + H+ + NADH <=> Menaquinol + NAD+ (R02964, EC 1.6.5.2). Catalysed by NAD(P)H dehydrogenase (quinone): wrbA (ACOJVX_16715).
- Links Ubiquinol and Ubiquinone. 2 Ubiquinol + Oxygen + 4 H+ <=> 2 Ubiquinone + 2 H2O + 4 H+ (R11325, EC 7.1.1.7). Catalysed by cytochrome bd ubiquinol oxidase subunit II: cydB (ACOJVX_00625).
- L-Homocysteine <=> L-Methionine. S-Methyl-L-methionine + L-Homocysteine <=> 2 L-Methionine (R11063, EC 2.1.1.10). Catalysed by homocysteine S-methyltransferase: mmuM (ACOJVX_08130).
- meso-2,6-Diaminoheptanedioate <=> UDP-N-acetylmuramoyl-L-alanyl-gamma-D-glutamyl-meso-2,6-diaminopimelate. ATP + UDP-N-acetylmuramoyl-L-alanyl-D-glutamate + meso-2,6-Diaminoheptanedioate <=> ADP + Orthophosphate + UDP-N-acetylmuramoyl-L-alanyl-gamma-D-glutamyl-meso-2,6-diaminopimelate (R02788, EC 6.3.2.13). Catalysed by UDP-N-acetylmuramoyl-L-alanyl-D-glutamate--2,6-diaminopimelate ligase: ACOJVX_17815.
- UDP-N-acetylmuramoyl-L-alanyl-D-glutamyl-6-carboxy-L-lysyl-D-alanyl-D-alanine <=> Undecaprenyl-diphospho-N-acetylmuramoyl-L-alanyl-D-glutamyl-meso-2,6-diaminopimeloyl-D-alanyl-D-alanine. UDP-N-acetylmuramoyl-L-alanyl-D-glutamyl-6-carboxy-L-lysyl-D-alanyl-D-alanine + di-trans,poly-cis-Undecaprenyl phosphate <=> UMP + Undecaprenyl-diphospho-N-acetylmuramoyl-L-alanyl-D-glutamyl-meso-2,6-diaminopimeloyl-D-alanyl-D-alanine (R05630, EC 2.7.8.13). Catalysed by phospho-N-acetylmuramoyl-pentapeptide-transferase: mraY (ACOJVX_17805).
- Undecaprenyl-diphospho-N-acetylmuramoyl-L-alanyl-D-glutamyl-meso-2,6-diaminopimeloyl-D-alanyl-D-alanine <=> Undecaprenyl-diphospho-N-acetylmuramoyl-(N-acetylglucosamine)-L-alanyl-D-glutamyl-meso-2,6-diaminopimeloyl-D-alanyl-D-alanine. Undecaprenyl-diphospho-N-acetylmuramoyl-L-alanyl-D-glutamyl-meso-2,6-diaminopimeloyl-D-alanyl-D-alanine + UDP-N-acetyl-alpha-D-glucosamine <=> Undecaprenyl-diphospho-N-acetylmuramoyl-(N-acetylglucosamine)-L-alanyl-D-glutamyl-meso-2,6-diaminopimeloyl-D-alanyl-D-alanine + UDP (R05032, EC 2.4.1.227). Catalysed by UDP-N-acetylglucosamine--N-acetylmuramyl-(pentapeptide) pyrophosphoryl-undecaprenol N-acetylglucosamine transferase: murG (ACOJVX_17790).
- D-Glucuronolactone <=> D-Glucarate. D-Glucuronolactone + NAD+ + 2 H2O <=> D-Glucarate + NADH + H+ (R02957, EC 1.2.1.3). Catalysed by aldehyde dehydrogenase (NAD+): ACOJVX_10340.
- L-Xylulose <=> L-Xylulose 1-phosphate. ATP + L-Xylulose <=> ADP + L-Xylulose 1-phosphate (R01902, EC 2.7.1.5). Catalysed by rhamnulokinase: ACOJVX_21190.
- Indole-3-acetaldehyde <=> Indole-3-acetate. Indole-3-acetaldehyde + NAD+ + H2O <=> Indole-3-acetate + NADH + H+ (R02678, EC 1.2.1.3). Catalysed by aldehyde dehydrogenase (NAD+): ACOJVX_10340.
- Benzoyl-CoA <=> Benzoate. ATP + Benzoate + CoA <=> AMP + Diphosphate + Benzoyl-CoA (R01422, EC 6.2.1.25). Catalysed by benzoate-CoA ligase: ACOJVX_18335.
- L-Formylkynurenine <=> Formylanthranilate. L-Formylkynurenine + H2O <=> Formylanthranilate + L-Alanine (R03936, EC 3.7.1.3). Catalysed by kynureninase: kynU.
- Anthranilate <=> L-Kynurenine. L-Kynurenine + H2O <=> Anthranilate + L-Alanine (R00987, EC 3.7.1.3). Catalysed by kynureninase: kynU.
- Nicotinate D-ribonucleotide <=> Deamino-NAD+. Deamino-NAD+ + H2O <=> AMP + Nicotinate D-ribonucleotide (R03004, EC 3.6.1.22). Catalysed by NAD+ diphosphatase: nudC (ACOJVX_03765).
- Nicotinate D-ribonucleotide <=> Nicotinate D-ribonucleoside. Nicotinate D-ribonucleotide + H2O <=> Nicotinate D-ribonucleoside + Orthophosphate (R03346, EC 3.1.3.5). Catalysed by 5'/3'-nucleotidase: surE.
- dGDP <=> dGTP. dGTP + Pyruvate <=> dGDP + Phosphoenolpyruvate (R01858, EC 2.7.1.40). Catalysed by pyruvate kinase: pyk.
- dGDP <=> dGMP. ATP + dGMP <=> ADP + dGDP (R02090, EC 2.7.4.8). Catalysed by guanylate kinase: gmk.
- dCDP <=> dCMP. ATP + dCMP <=> ADP + dCDP (R01665, EC 2.7.4.25). Catalysed by CMP/dCMP kinase: cmk.
- Links Enzyme N6-(lipoyl)lysine + 4-Methyl-2-oxopentanoate and [Dihydrolipoyllysine-residue (2-methylpropanoyl)transferase] S-(3-methylbutanoyl)dihydrolipoyllysine. 4-Methyl-2-oxopentanoate + Enzyme N6-(lipoyl)lysine <=> [Dihydrolipoyllysine-residue (2-methylpropanoyl)transferase] S-(3-methylbutanoyl)dihydrolipoyllysine + CO2 (R01702, EC 1.2.4.4). Catalysed by 2-oxoisovalerate dehydrogenase E1 component subunit alpha: pdhA.
- L-Alanine <=> D-Alanine (R00401, EC 5.1.1.1). Catalysed by alanine racemase: alr (ACOJVX_21025), alr (ACOJVX_23080).
- Formate <=> CO2. Formate + NAD+ <=> H+ + CO2 + NADH (R00519, EC 1.17.1.9). Catalysed by formate dehydrogenase major subunit: fdh (ACOJVX_18890).
- Indole <=> L-Tryptophan. L-Serine + Indole <=> L-Tryptophan + H2O (R00674, EC 4.2.1.20). Catalysed by tryptophan synthase alpha chain: trpA.
- Pyridoxal phosphate <=> Pyridoxamine phosphate. Pyridoxamine phosphate + H2O + Oxygen <=> Pyridoxal phosphate + Ammonia + Hydrogen peroxide (R00277, EC 1.4.3.5). Catalysed by pyridoxamine 5'-phosphate oxidase: pdxH.
- Thymidine <=> dTMP. dTMP + H2O <=> Thymidine + Orthophosphate (R01569, EC 3.1.3.5). Catalysed by 5'/3'-nucleotidase: surE.
- 7,8-Diaminononanoate <=> 8-Amino-7-(carboxyamino)nonanoate. 7,8-Diaminononanoate + CO2 <=> 8-Amino-7-(carboxyamino)nonanoate (R12933, EC 6.3.3.3). Catalysed by dethiobiotin synthetase: bioD.
- S-Adenosyl-L-homocysteine <=> S-Inosyl-L-homocysteine. S-Adenosyl-L-homocysteine + H2O <=> S-Inosyl-L-homocysteine + Ammonia (R00193, EC 3.5.4.28). Catalysed by 5-methylthioadenosine/S-adenosylhomocysteine deaminase: ACOJVX_09680.
- Propanoate <=> Propanoyl-CoA. ATP + Propanoate + CoA <=> AMP + Diphosphate + Propanoyl-CoA (R00925, EC 6.2.1.1). Catalysed by acetyl-CoA synthetase: acs.
- Glycerone <=> Glycerone phosphate. Phosphoenolpyruvate + Glycerone <=> Pyruvate + Glycerone phosphate (R01012, EC 2.7.1.121). Catalysed by phosphoenolpyruvate---glycerone phosphotransferase subunit DhaK: dhaK (ACOJVX_20250); phosphoenolpyruvate---glycerone phosphotransferase subunit DhaL: dhaL (ACOJVX_20245); phosphoenolpyruvate---glycerone phosphotransferase subunit DhaM: dhaM (ACOJVX_20240).
- 4-Aminobutyraldehyde <=> 4-Aminobutanoate. 4-Aminobutyraldehyde + NADP+ + H2O <=> 4-Aminobutanoate + NADPH + H+ (R01986, EC 1.2.1.3). Catalysed by aldehyde dehydrogenase (NAD+): ACOJVX_10340.
- 4-Aminobutyraldehyde <=> 4-Aminobutanoate. 4-Aminobutyraldehyde + NAD+ + H2O <=> 4-Aminobutanoate + NADH + H+ (R02549, EC 1.2.1.3). Catalysed by aldehyde dehydrogenase (NAD+): ACOJVX_10340.
- L-Glutamate 5-semialdehyde <=> L-Glutamate. L-Glutamate 5-semialdehyde + NAD+ + H2O <=> L-Glutamate + NADH + H+ (R00245, EC 1.2.1.88). Catalysed by 1-pyrroline-5-carboxylate dehydrogenase: pruA.
- sn-Glycerol 3-phosphate <=> Glycerol. ATP + Glycerol <=> ADP + sn-Glycerol 3-phosphate (R00847, EC 2.7.1.30). Catalysed by glycerol kinase: glpK (ACOJVX_22260).
- 1,2-Diacyl-sn-glycerol <=> 1,2-Diacyl-3-alpha-D-glucosyl-sn-glycerol. UDP-glucose + 1,2-Diacyl-sn-glycerol <=> UDP + 1,2-Diacyl-3-alpha-D-glucosyl-sn-glycerol (R10850, EC 2.4.1.337). Catalysed by 1,2-diacylglycerol 3-alpha-glucosyltransferase: ACOJVX_15990.
- N-Acetyl-D-glucosamine 6-phosphate <=> D-Glucosamine 6-phosphate. N-Acetyl-D-glucosamine 6-phosphate + H2O <=> D-Glucosamine 6-phosphate + Acetate (R02059, EC 3.5.1.25). Catalysed by N-acetylglucosamine-6-phosphate deacetylase: nagA (ACOJVX_24745).
- N-Acetyl-D-glucosamine 6-phosphate <=> N-Acetylmuramic acid 6-phosphate. (R)-Lactate + N-Acetyl-D-glucosamine 6-phosphate <=> N-Acetylmuramic acid 6-phosphate + H2O (R08555, EC 4.2.1.126). Catalysed by N-acetylmuramic acid 6-phosphate etherase: murQ (ACOJVX_01290).
- CDP-diacylglycerol <=> Phosphatidylglycerophosphate. CDP-diacylglycerol + sn-Glycerol 3-phosphate <=> CMP + Phosphatidylglycerophosphate (R01801, EC 2.7.8.5). Catalysed by CDP-diacylglycerol---glycerol-3-phosphate 3-phosphatidyltransferase: pgsA (ACOJVX_17920).
- CDP-diacylglycerol + Phosphatidylglycerol <=> Cardiolipin. Phosphatidylglycerol + CDP-diacylglycerol <=> Cardiolipin + CMP (R02030, EC 2.7.8.41). Catalysed by cardiolipin synthase (CMP-forming): ACOJVX_15805.
- D-Glucose 6-phosphate <=> D-Glucose. ATP + D-Glucose <=> ADP + D-Glucose 6-phosphate (R00299, EC 2.7.1.2). Catalysed by glucokinase: ACOJVX_05600.
- D-Glucose 6-phosphate <=> 1D-myo-Inositol 3-phosphate (R07324, EC 5.5.1.4). Catalysed by myo-inositol-1-phosphate synthase: ACOJVX_22325.
- Cys-Gly <=> Glycine + L-Cysteine. Cys-Gly + H2O <=> L-Cysteine + Glycine (R00899, EC 3.4.11.2). Catalysed by aminopeptidase N: pepN (ACOJVX_19725).
- R-S-Cysteinylglycine <=> S-Substituted L-cysteine. R-S-Cysteinylglycine + H2O <=> S-Substituted L-cysteine + Glycine (R04951, EC 3.4.11.2). Catalysed by aminopeptidase N: pepN.
- ITP <=> IMP. ITP + H2O <=> IMP + Diphosphate (R00720, EC 3.6.1.66). Catalysed by XTP/dITP diphosphohydrolase: rdgB.
- ITP <=> IDP. ATP + IDP <=> ADP + ITP (R00722, EC 2.7.4.6). Catalysed by nucleoside-diphosphate kinase: ndk.
- D-Ribose <=> D-Ribose 5-phosphate. ATP + D-Ribose <=> ADP + D-Ribose 5-phosphate (R01051, EC 2.7.1.15). Catalysed by ribokinase: ACOJVX_14960.
- D-Xylose <=> D-Xylulose (R01432, EC 5.3.1.5). Catalysed by xylose isomerase: xylA.
- Deoxycytidine <=> dCMP. dCMP + H2O <=> Deoxycytidine + Orthophosphate (R01664, EC 3.1.3.5). Catalysed by 5'/3'-nucleotidase: surE.
- Pyridoxal <=> Pyridoxamine. Pyridoxamine + H2O + Oxygen <=> Pyridoxal + Ammonia + Hydrogen peroxide (R01710, EC 1.4.3.5). Catalysed by pyridoxamine 5'-phosphate oxidase: pdxH.
- Pyridoxal <=> Pyridoxine. Pyridoxine + Oxygen <=> Pyridoxal + Hydrogen peroxide (R01711, EC 1.4.3.5). Catalysed by pyridoxamine 5'-phosphate oxidase: pdxH.
- Imidazole-4-acetaldehyde <=> Imidazole-4-acetate. Imidazole-4-acetaldehyde + NAD+ + H2O <=> Imidazole-4-acetate + NADH + H+ (R04065, EC 1.2.1.3). Catalysed by aldehyde dehydrogenase (NAD+): ACOJVX_10340.
- Mannitol <=> D-Mannitol 1-phosphate. D-Mannitol 1-phosphate + H2O <=> Mannitol + Orthophosphate (R02167, EC 3.1.3.22). Catalysed by mannitol-1-/sugar-/sorbitol-6-phosphatase: ACOJVX_14690.
- Nicotinamide-beta-riboside <=> Nicotinamide D-ribonucleotide. Nicotinamide D-ribonucleotide + H2O <=> Nicotinamide-beta-riboside + Orthophosphate (R02323, EC 3.1.3.5). Catalysed by 5'/3'-nucleotidase: surE.
- Nicotinamide D-ribonucleotide <=> NAD+. NAD+ + H2O <=> AMP + Nicotinamide D-ribonucleotide (R00103, EC 3.6.1.22). Catalysed by NAD+ diphosphatase: nudC.
- Nicotinamide D-ribonucleotide <=> NAD+. ATP + Nicotinamide D-ribonucleotide <=> Diphosphate + NAD+ (R00137, EC 2.7.7.18). Catalysed by nicotinate-nucleotide adenylyltransferase: nadD.
- L-Rhamnose <=> L-Rhamnulose (R02437, EC 5.3.1.14). Catalysed by L-rhamnose isomerase / sugar isomerase: rhaI (ACOJVX_21205).
- L-Rhamnulose <=> L-Rhamnulose 1-phosphate. ATP + L-Rhamnulose <=> ADP + L-Rhamnulose 1-phosphate (R03014, EC 2.7.1.5). Catalysed by rhamnulokinase: ACOJVX_21190.
- Deoxyuridine <=> dUMP. dUMP + H2O <=> Deoxyuridine + Orthophosphate (R02102, EC 3.1.3.5). Catalysed by 5'/3'-nucleotidase: surE.
- 2-Deoxy-D-ribose 5-phosphate <=> D-Glyceraldehyde 3-phosphate. 2-Deoxy-D-ribose 5-phosphate <=> D-Glyceraldehyde 3-phosphate + Acetaldehyde (R01066, EC 4.1.2.4). Catalysed by deoxyribose-phosphate aldolase: deoC (ACOJVX_22440).
- 2-Deoxy-D-ribose 5-phosphate <=> Deoxyribose. 2-Deoxy-D-ribose 5-phosphate + ADP <=> Deoxyribose + ATP (R02750, EC 2.7.1.15). Catalysed by ribokinase: ACOJVX_14960.
- 3-Oxoacyl-[acyl-carrier protein] <=> (3R)-3-Hydroxyacyl-[acyl-carrier protein]. (3R)-3-Hydroxyacyl-[acyl-carrier protein] + NADP+ <=> 3-Oxoacyl-[acyl-carrier protein] + NADPH + H+ (R02767, EC 1.1.1.100). Catalysed by 3-oxoacyl-[acyl-carrier protein] reductase: ACOJVX_00770.
- UDP-N-acetylmuramoyl-L-alanine <=> UDP-N-acetylmuramoyl-L-alanyl-D-glutamate. ATP + UDP-N-acetylmuramoyl-L-alanine + D-Glutamate <=> ADP + Orthophosphate + UDP-N-acetylmuramoyl-L-alanyl-D-glutamate (R02783, EC 6.3.2.9). Catalysed by UDP-N-acetylmuramoylalanine--D-glutamate ligase: murD (ACOJVX_17800).
- UDPMurNAc(oyl-L-Ala-D-gamma-Glu-L-Lys-D-Ala-D-Ala) <=> MurAc(oyl-L-Ala-D-gamma-Glu-L-Lys-D-Ala-D-Ala)-diphospho-undecaprenol. UDPMurNAc(oyl-L-Ala-D-gamma-Glu-L-Lys-D-Ala-D-Ala) + di-trans,poly-cis-Undecaprenyl phosphate <=> UMP + MurAc(oyl-L-Ala-D-gamma-Glu-L-Lys-D-Ala-D-Ala)-diphospho-undecaprenol (R05629, EC 2.7.8.13). Catalysed by phospho-N-acetylmuramoyl-pentapeptide-transferase: mraY.
- MurAc(oyl-L-Ala-D-gamma-Glu-L-Lys-D-Ala-D-Ala)-diphospho-undecaprenol <=> Undecaprenyl-diphospho-N-acetylmuramoyl-(N-acetylglucosamine)-L-alanyl-gamma-D-glutamyl-L-lysyl-D-alanyl-D-alanine. MurAc(oyl-L-Ala-D-gamma-Glu-L-Lys-D-Ala-D-Ala)-diphospho-undecaprenol + UDP-N-acetyl-alpha-D-glucosamine <=> Undecaprenyl-diphospho-N-acetylmuramoyl-(N-acetylglucosamine)-L-alanyl-gamma-D-glutamyl-L-lysyl-D-alanyl-D-alanine + UDP (R05662, EC 2.4.1.227). Catalysed by UDP-N-acetylglucosamine--N-acetylmuramyl-(pentapeptide) pyrophosphoryl-undecaprenol N-acetylglucosamine transferase: murG.
- XTP <=> Xanthosine 5'-phosphate. XTP + H2O <=> Xanthosine 5'-phosphate + Diphosphate (R02720, EC 3.6.1.66). Catalysed by XTP/dITP diphosphohydrolase: rdgB.
- 4-Trimethylammoniobutanal <=> 4-Trimethylammoniobutanoate. 4-Trimethylammoniobutanal + NAD+ + H2O <=> 4-Trimethylammoniobutanoate + NADH + H+ (R03283, EC 1.2.1.3). Catalysed by aldehyde dehydrogenase (NAD+): ACOJVX_10340.
- 3'-AMP <=> Adenosine. 3'-AMP + H2O <=> Adenosine + Orthophosphate (R01562, EC 3.1.3.6). Catalysed by 5'/3'-nucleotidase: surE.
- 3'-UMP <=> Uridine. 3'-UMP + H2O <=> Uridine + Orthophosphate (R01877, EC 3.1.3.6). Catalysed by 5'/3'-nucleotidase: surE.
- Carbamate <=> Carbamoyl phosphate. ATP + Carbamate <=> ADP + Carbamoyl phosphate (R01395, EC 6.3.5.5). Catalysed by carbamoyl-phosphate synthase large subunit: carB; carbamoyl-phosphate synthase small subunit: carA.
- D-Allose 6-phosphate <=> D-Allulose 6-phosphate (R09030, EC 5.3.1.6). Catalysed by ribose 5-phosphate isomerase B: ACOJVX_19700.
- Hydrogen selenide <=> Selenophosphoric acid. ATP + Hydrogen selenide + H2O <=> AMP + Selenophosphoric acid + Orthophosphate (R03595, EC 2.7.9.3). Catalysed by selenide, water dikinase: selD (ACOJVX_17055).
- Phylloquinone <=> Phylloquinol. Phylloquinone + NADH + H+ <=> Phylloquinol + NAD+ (R03816, EC 1.6.5.2). Catalysed by NAD(P)H dehydrogenase (quinone): wrbA.
- Glutaminyl-tRNA <=> L-Glutamyl-tRNA(Gln). Glutaminyl-tRNA + L-Glutamate + Orthophosphate + ADP <=> L-Glutamyl-tRNA(Gln) + L-Glutamine + ATP + H2O (R03905, EC 6.3.5.7). Catalysed by aspartyl-tRNA(Asn)/glutamyl-tRNA(Gln) amidotransferase subunit A: gatA (ACOJVX_04510); aspartyl-tRNA(Asn)/glutamyl-tRNA(Gln) amidotransferase subunit B: gatB (ACOJVX_04530); aspartyl-tRNA(Asn)/glutamyl-tRNA(Gln) amidotransferase subunit C: gatC (ACOJVX_04505).
- 3'-CMP <=> Cytidine. 3'-CMP + H2O <=> Cytidine + Orthophosphate (R02370, EC 3.1.3.6). Catalysed by 5'/3'-nucleotidase: surE.
- 3-Hydroxyisovaleryl-CoA <=> 3-Methylcrotonyl-CoA. 3-Hydroxyisovaleryl-CoA <=> 3-Methylcrotonyl-CoA + H2O (R04137, EC 4.2.1.17). Catalysed by enoyl-CoA hydratase: ACOJVX_10970.
- (2S,3S)-3-Hydroxy-2-methylbutanoyl-CoA <=> 2-Methylbut-2-enoyl-CoA. (2S,3S)-3-Hydroxy-2-methylbutanoyl-CoA <=> 2-Methylbut-2-enoyl-CoA + H2O (R04204, EC 4.2.1.17). Catalysed by enoyl-CoA hydratase: ACOJVX_10970.
- 5-Hydroxyindoleacetaldehyde <=> 5-Hydroxyindoleacetate. 5-Hydroxyindoleacetaldehyde + NAD+ + H2O <=> 5-Hydroxyindoleacetate + H+ + NADH (R04903, EC 1.2.1.3). Catalysed by aldehyde dehydrogenase (NAD+): ACOJVX_10340.
- Selenohomocysteine <=> L-Selenomethionine. Selenohomocysteine + 5-Methyltetrahydropteroyltri-L-glutamate <=> L-Selenomethionine + Tetrahydropteroyltri-L-glutamate (R09365, EC 2.1.1.13, 2.1.1.14). Catalysed by 5-methyltetrahydrofolate--homocysteine methyltransferase: metH; 5-methyltetrahydropteroyltriglutamate--homocysteine methyltransferase: metE.
- Guanosine 3'-phosphate <=> Guanosine. Guanosine 3'-phosphate + H2O <=> Guanosine + Orthophosphate (R02148, EC 3.1.3.6). Catalysed by 5'/3'-nucleotidase: surE.
- trans-3-Chloroacrylic acid <=> trans-3-Chloroallyl aldehyde. trans-3-Chloroallyl aldehyde + H2O <=> trans-3-Chloroacrylic acid + 2 H+ (R05237, EC 1.2.1.3). Catalysed by aldehyde dehydrogenase (NAD+): ACOJVX_10340.
- cis-3-Chloroacrylic acid <=> cis-3-Chloroallyl aldehyde. cis-3-Chloroallyl aldehyde + H2O <=> cis-3-Chloroacrylic acid + 2 H+ (R05238, EC 1.2.1.3). Catalysed by aldehyde dehydrogenase (NAD+): ACOJVX_10340.
- Chloroacetic acid <=> Chloroacetaldehyde. Chloroacetaldehyde + NAD+ + H2O <=> Chloroacetic acid + NADH + H+ (R05286, EC 1.2.1.3). Catalysed by aldehyde dehydrogenase (NAD+): ACOJVX_10340.

## Other genes on the map
- atpB (ACOJVX_20380): F-type H+-transporting ATPase subunit a [K02108]
- atpE (ACOJVX_20375): F-type H+-transporting ATPase subunit c [K02110]
- atpA (ACOJVX_20360): F-type H+/Na+-transporting ATPase subunit alpha [K02111; EC 7.1.2.2, 7.2.2.1]
- atpD (ACOJVX_20350): F-type H+/Na+-transporting ATPase subunit beta [K02112; EC 7.1.2.2, 7.2.2.1]
- ctaD (ACOJVX_04140): cytochrome c oxidase subunit I [K02274; EC 7.1.1.9]
- ctaD (ACOJVX_08100): cytochrome c oxidase subunit I [K02274; EC 7.1.1.9]
- coxB (ACOJVX_05495): cytochrome c oxidase subunit II [K02275; EC 7.1.1.9]
- ACOJVX_05530: ubiquinol-cytochrome c reductase iron-sulfur subunit [K03890; EC 7.1.1.8]
- ACOJVX_11620: CRTAC1 family protein [K21162]
- ACOJVX_11610: DUF5987 family protein [K21165]

## Modules complete in this genome
- Valine/isoleucine biosynthesis, pyruvate => valine / 2-oxobutanoate => isoleucine (M00019)
- Serine biosynthesis, glycerate-3P => serine (M00020)
- C10-C20 isoprenoid biosynthesis, bacteria (M00364)
- C10-C20 isoprenoid biosynthesis, archaea (M00365)
- Histidine biosynthesis, PRPP => histidine (M00026)
- Ornithine biosynthesis, glutamate => ornithine (M00028)
- De novo purine biosynthesis, PRPP + glutamine => IMP (M00048)
- Adenine ribonucleotide biosynthesis, IMP => ADP,ATP (M00049)
- Pyrimidine ribonucleotide biosynthesis, UMP => UDP/UTP,CDP/CTP (M00052)
- Ectoine biosynthesis, aspartate => ectoine (M00033)
- beta-Oxidation, acyl-CoA synthesis (M00086)
- NADH:quinone oxidoreductase, prokaryotes (M00144)
- Succinate dehydrogenase, prokaryotes (M00149)
- Citrate cycle, first carbon oxidation, oxaloacetate => 2-oxoglutarate (M00010)
- Citrate cycle, second carbon oxidation, 2-oxoglutarate => oxaloacetate (M00011)
- Glyoxylate cycle (M00012)
- Glycolysis, core module involving three-carbon compounds (M00002)
- Gluconeogenesis, oxaloacetate => fructose-6P (M00003)
- Pentose phosphate pathway, oxidative phase, glucose-6P => ribulose-5P (M00006)
- Glycolysis (Embden-Meyerhof pathway), glucose => pyruvate (M00001)
- Pantothenate biosynthesis, valine/L-aspartate => pantothenate (M00119)
- Pentose phosphate pathway, non-oxidative phase, fructose-6P => ribose-5P (M00007)
- Entner-Doudoroff pathway, glucose-6P => glyceraldehyde-3P + pyruvate (M00008)
- Proline biosynthesis, glutamate => proline (M00015)
- Lysine biosynthesis, succinyl-DAP pathway, aspartate => lysine (M00016)
- Coenzyme A biosynthesis, pantothenate => CoA (M00120)
- Biotin biosynthesis, pimeloyl-ACP/CoA => biotin (M00123)
- C5 isoprenoid biosynthesis, non-mevalonate pathway (M00096)
- Cytochrome bc1 complex respiratory unit (M00151)
- Cytochrome c oxidase, prokaryotes (M00155)
- Glycine cleavage system (M00621)
- Galactose degradation, Leloir pathway, galactose => alpha-D-glucose-1P (M00632)
- UDP-Gal biosynthesis, Gal => UDP-Gal (M00554)
- Isoleucine biosynthesis, threonine => 2-oxobutanoate => isoleucine (M00570)
- F-type ATPase, prokaryotes and chloroplasts (M00157)
- Leucine biosynthesis, 2-oxoisovalerate => 2-oxoisocaproate (M00432)
- 9-membered enediyne core biosynthesis, malonyl-CoA => 3-hydroxyhexadeca-4,6,8,10,12,14-hexaenoyl-ACP => 9-membered enediyne core (M00824)
- C-1027 beta-amino acid moiety biosynthesis, tyrosine => 3-chloro-4,5-dihydroxy-beta-phenylalanyl-PCP (M00827)
- Maduropeptin beta-hydroxy acid moiety biosynthesis, tyrosine => 3-(4-hydroxyphenyl)-3-oxopropanoyl-PCP (M00828)
- dTDP-L-Rha biosynthesis, Glc-1P => dTDP-L-Rha (M00793)
- Glycogen biosynthesis, glucose-1P => glycogen/starch (M00854)
- Lipoic acid biosynthesis, plants and bacteria, octanoyl-ACP => dihydrolipoyl-E2/H (M00881)
- Pyrimidine deoxyribonucleotide biosynthesis, UDP => dTTP (M00938)
- Proline metabolism (M00972)
- UDP-GlcNAc biosynthesis, prokaryotes, Fru-6P => UDP-GlcNAc (M00909)
- Pyridoxal phosphate biosynthesis, R5P + glyceraldehyde-3P + glutamine => pyridoxal-P (M00916)
- UDP-MurNAc biosynthesis, Fru-6P => UDP-MurNAc (M00995)
- Ornithine-ammonia cycle (M00978)
- UDP-Galf biosynthesis, UDP-Glc => UDP-Galf (M01004)
- Methylcitrate cycle (M00982)
